AGORA2 Salmonella enterica subsp enterica serovar Agona str 06 O 05: Phenylalanine metabolism
Organism: Salmonella enterica subsp enterica serovar Agona str 06 O 05
19 reactions and 29 genes.

reaction | equation | compartment | EC | gene rule | PMID
3-deoxy-D-arabino-heptulosonate 7-phosphate synthetase | D-Erythrose 4-phosphate + Water + Phosphoenolpyruvate → 2-Dehydro-3-deoxy-D-arabino-heptonate 7-phosphate + hydrogenphosphate | cytosol | 4.1.2.15 | unknown gene and (SA06_RS14940 or SA06_RS26490 or SA06_RS09260) and unknown gene | -
3-dehydroquinate synthase | 2-Dehydro-3-deoxy-D-arabino-heptonate 7-phosphate → 3-Dehydroquinate + hydrogenphosphate | cytosol | 4.2.3.4 | SA06_RS28750 or WP_000439824.1 | -
3-dehydroquinate dehydratase, irreversible | 3-Dehydroquinate → 3-Dehydroshikimate + Water | cytosol | 4.2.1.10 | SA06_RS09315 | -
shikimate dehydrogenase | 3-Dehydroshikimate + proton + Nicotinamide adenine dinucleotide phosphate - reduced ⇌ Nicotinamide adenine dinucleotide phosphate + Shikimate | cytosol | 1.1.1.25 | SA06_RS28125 or SA06_RS09320 or WP_000166709.1 or SA06_RS25580 or WP_000451196.1 or WP_000383488.1 | -
shikimate:NAD+ 3-oxidoreductase | Nicotinamide adenine dinucleotide + Shikimate ⇌ 3-Dehydroshikimate + proton + Nicotinamide adenine dinucleotide - reduced | cytosol | - | WP_000383488.1 | -
shikimate kinase | ATP + Shikimate → ADP + proton + Shikimate 5-phosphate | cytosol | 2.7.1.71 | 1265642.3.1984_3.peg or 1265642.3.4798_1.peg | -
3-phosphoshikimate 1-carboxyvinyltransferase | Phosphoenolpyruvate + Shikimate 5-phosphate ⇌ 5-O-(1-Carboxyvinyl)-3-phosphoshikimate + hydrogenphosphate | cytosol | 2.5.1.19 | 1265642.3.3269_6.peg | -
chorismate synthase | 5-O-(1-Carboxyvinyl)-3-phosphoshikimate → chorismate + hydrogenphosphate | cytosol | 4.2.3.5 | 1265642.3.2908.peg | -
chorismate mutase | chorismate → Prephenate | cytosol | 5.4.99.5 | 1265642.3.1721_10_13.peg or 1265642.3.1723_10_23.peg | -
L-arogenate aminotransferase | L-Arogenate + 2-Oxoglutarate ⇌ L-glutamate + Prephenate | cytosol | - | SA06_RS26635 or WP_000581214.1 | -
Phenylalanine Transaminase | 2-Oxoglutarate + L-phenylalanine ⇌ L-glutamate + keto-phenylpyruvate | cytosol | 2.6.1.1, 2.6.1.42, 2.6.1.5, 2.6.1.57, 2.6.1.58, 2.6.1.9 | 1265642.3.1479_16.peg or 1265642.3.2779_20.peg or 1265642.3.3289_21.peg | -
L-arogenate:2-oxoglutarate aminotransferase | L-Arogenate + Oxaloacetate ⇌ L-aspartate + Prephenate | cytosol | 2.6.1.57 | 1265642.3.1479_16.peg or 1265642.3.2779_20.peg or 1265642.3.3289_21.peg | -
prephenate dehydratase | proton + Prephenate → Carbon dioxide + Water + keto-phenylpyruvate | cytosol | 4.2.1.51 | 1265642.3.1721_10_13.peg | -
L-quinate:NADP+ 3-oxidoreductase | Nicotinamide adenine dinucleotide phosphate + Quinate ⇌ 3-Dehydroquinate + proton + Nicotinamide adenine dinucleotide phosphate - reduced | cytosol | - | WP_000383488.1 | -
Quinate:NAD+ 5-oxidoreductase | Nicotinamide adenine dinucleotide + Quinate ⇌ 3-Dehydroquinate + proton + Nicotinamide adenine dinucleotide - reduced | cytosol | - | WP_000383488.1 | -
2-hydroxy-6-ketonona-2,4-dienedioic acid hydrolase | Water + 2-Hydroxy-6-oxonona-2,4-diene-1,9-dioate → proton + 2-Oxopent-4-enoate + Succinate | cytosol | 3.7.1.- | WP_001098923.1 or SA06_RS20005 | -
2-hydroxy-6-ketononotrienedioate hydrolase | Water + 2-hydroxy-6-ketononatrienedioate → Fumarate + proton + 2-Oxopent-4-enoate | cytosol | 3.7.1.14 | WP_001098923.1 or SA06_RS20005 | -
L-Phenylalanine Carboxy-Lyase | proton + L-phenylalanine → Carbon dioxide + 2-phenylethanamine | cytosol | 4.1.1.28, 4.1.1.53 | WP_001005548.1 or SA06_RS21860 | -
L-Phenylalanine ammonia-lyase | L-phenylalanine ⇌ trans-Cinnamate + Ammonium | cytosol | - | WP_001095229.1 or SA06_RS26120 | -

Genes: 1265642.3.1721_10_13.peg, 1265642.3.1723_10_23.peg, 1265642.3.2908.peg, SA06_RS14940, SA06_RS26490, SA06_RS09260, SA06_RS28750, WP_000439824.1, SA06_RS09315, WP_001098923.1, SA06_RS20005, SA06_RS26635, WP_000581214.1, 1265642.3.1479_16.peg, 1265642.3.2779_20.peg, 1265642.3.3289_21.peg, WP_001005548.1, SA06_RS21860, 1265642.3.3269_6.peg, WP_001095229.1, SA06_RS26120, WP_000383488.1, SA06_RS28125, SA06_RS09320, WP_000166709.1, SA06_RS25580, WP_000451196.1, 1265642.3.1984_3.peg, 1265642.3.4798_1.peg